One subsystem of AGORA2 Klebsiella pneumoniae G5 2, a genome-scale metabolic model of Klebsiella pneumoniae G5 2, version 2.01: 239 reactions and 116 genes.
Reactions are grouped by the subsystem they have in other AGORA2 strains.

1. Demand for ATP, Cytosolic
   ATP + H2O => ADP + H+ + phosphate  (cytoplasm)

2. DNA replication
   => DNA replication  (cytoplasm)
   Genes: K689_RS0108705 and unknown gene and (WP_023280374.1 or K689_RS0125215) and unknown genes and K689_RS0110890 and K689_RS0108970 and K689_RS0126000 and K689_RS0113900 and unknown genes and (WP_004173845.1 or K689_RS0110880) and K689_RS0120290 and (WP_004149864.1 or WP_038806620.1 or K689_RS0114150 or K689_RS0108535) and unknown gene and K689_RS0112695 and K689_RS0121380 and unknown gene and K689_RS0102220 and (K689_RS0116705 or WP_004152644.1 or K689_RS0125670) and K689_RS0110895 and K689_RS0108740 and (WP_002901763.1 or K689_RS0118510)

3. Protein biosynthesis
   => Protein biosynthesis  (cytoplasm)
   Genes: K689_RS0115165 and K689_RS0117160 and K689_RS0123525 and K689_RS0109360 and K689_RS0108920 and K689_RS0115170 and K689_RS0111255 and K689_RS0107950 and K689_RS0103690 and K689_RS0110055 and K689_RS0111190 and K689_RS0117325 and (K689_RS0112690 or K689_RS0102130) and K689_RS0111250 and K689_RS0111245 and unknown gene and K689_RS0116210 and K689_RS0111275 and K689_RS0111885 and K689_RS0111155 and K689_RS0123795 and K689_RS0110900 and K689_RS0106995 and K689_RS0111270 and K689_RS0120270 and K689_RS0107780 and K689_RS0123530 and K689_RS0110070 and K689_RS0100365 and K689_RS0109345 and K689_RS0111220 and K689_RS0111215 and unknown gene and K689_RS0113360 and K689_RS0111200 and K689_RS0121390 and K689_RS0104785 and K689_RS0111165 and K689_RS0123800 and K689_RS0111230 and unknown gene and K689_RS0100370 and K689_RS0107775 and K689_RS0111205 and K689_RS0113940 and K689_RS0111185 and K689_RS0111265 and K689_RS0111175 and K689_RS0108070 and K689_RS0103680 and K689_RS0108540 and K689_RS0119500 and K689_RS0100375 and K689_RS0111160 and K689_RS0119460 and K689_RS0111195 and K689_RS0124810 and K689_RS0109355 and (K689_RS0115320 or K689_RS0104400) and K689_RS0111285 and K689_RS0109365 and K689_RS0120365 and K689_RS0112275 and K689_RS0107955 and K689_RS0111240 and K689_RS0111235 and (K689_RS0120075 or K689_RS0107075) and K689_RS0111210 and (K689_RS0102135 or K689_RS27160) and unknown gene and K689_RS0111170 and K689_RS0111180 and K689_RS0111225 and K689_RS0111900 and K689_RS0109370 and K689_RS0111895 and (K689_RS0111315 or WP_004150007.1)

4. RNA transcription
   => RNA transcription  (cytoplasm)
   Genes: unknown gene and (WP_004151535.1 or K689_RS27145) and unknown gene and K689_RS0100385 and K689_RS0110065 and unknown gene and (K689_RS0108050 or WP_002918252.1) and K689_RS0125600 and (WP_038806636.1 or K689_RS0108530) and (K689_RS0113115 or WP_004146125.1) and K689_RS0100380 and K689_RS0111280 and K689_RS0108615

Boundary reactions, cytoplasm, leaves the system: 2-(Hydroxymethyl)phenol; 4-Hydroxy-benzyl alcohol; 5-deoxyribose; 5-Methylthio-D-ribose; Hydroquinone; KDO(2)-lipid IV(A) with laurate.

Boundary reactions, cytoplasm, both ways: 4,5-dihydroxy-2,3-pentanedione; Produced biomass; 5,6-Dimethylbenzimidazole.

Boundary reactions, extracellular, both ways: (S)-propane-1,2-diol; Propane-1,3-diol; 1,5-Diaminopentane; meso-2,6-Diaminoheptanedioate; 2-Dehydro-3-deoxy-D-gluconate; 2-Hydroxyphenylacetate; (3,4-dihydroxyphenyl)acetate; 3-Hydroxyphenylacetate; 4-Aminobutanoate; (4-hydroxyphenyl)acetaldehyde; 5-Aminosalicylic Acid (Mesalamine); 5-Fluorouracil; 7-Aminoclonazepam; chenodeoxycholate; L-cysteate(1-); L-arabinitol; Acetate; N-Acetyl-5-Aminosalicylic Acid; Acetaldehyde; N-acetyl-D-glucosamine; N-Acetylisoniazid; (R)-Acetoin; Adenosine; Adenosylcobalamin; 2-Oxoglutarate; D-alanine; L-alanine; L-alanyl-L-aspartate; L-alanyl-L-glutamine; L-alanyl-L-glutamate; L-alanylglycine; L-alanyl-L-histidine; L-alanyl-L-leucine; L-alanyl-L-threonine; Allantoin; 7-Amino Nitrozepam; L-arabinose; Arbutin; L-arginine; arsenite; arsenate; L-aspartate; (R)-3-hydroxybutyrate; R R 2 3 Butanediol; butanesulfonate; benzoate; Benzamide; calcium(2+); Cob(I)alamin; Cob(II)alamin; Cadmium; cellobiose; L-cysteinylglycine; Chloramphenicol; Choline; Cholate; Citrate; Chloride; Carbon dioxide; Co2+; cytosine; Cu2+; Cytidine; Clonazepam; 2-deoxyadenosine; deoxycholic acid; Deoxycytidine; Gemcitabine; 2,2-Difluorodeoxyuridine; glycochenodeoxycholate; Deoxyguanosine; 2,3-dihydroxicinnamic acid; 3-(2,3-Dihydroxyphenyl)propanoate; Diacetyl; Deoxyinosine; 2-deoxy-D-ribose; Deoxyuridine; Ethanolamine; ethanesulfonate; Ethanol; formaldehyde; 5-Fluorocytosine; Fe2+; Fe3+; Ferrichrome; Formate; D-Fructose; L-Fucose 1-phosphate; L-fucose; Fumarate; D-Glucose 6-phosphate; D-Galactose; D-Galactarate; D-Galactonate; galactitol; D-Galacturonate; D-Glucosamine; glycocholate; D-glucose; D-gluconate; D-glucarate(2-); D-glucuronate; L-glutamine; L-glutamate; Glycine; Glycyl-L-asparagine; Glycyl-L-aspartate; glycine betaine; Glycerol; Glycerol 3-phosphate; Gly-Cys; Glycyl-L-glutamine; Glycyl-L-glutamate; Glycylleucine; Glycyl-L-methionine; Glycylphenylalanine; Glycylproline; Glycyl-L-tyrosine; Guanosine; proton; Hydrogen; Water; Hexadecanoate (n-C16:0); hexanesulfonate; Hg2+; L-histidine; Hypoxanthine; L-isoleucine; myo-inositol; Inosine; Isethionic acid; Isoniazid; potassium; Kestose (2 fru, 1 glc inulin-type fructo-oligosaccharide); Kestopentaose (4 fru, 1 glc inulin-type fructo-oligosaccharide); Kestotetraose (3 fru, 1 glc inulin-type fructo-oligosaccharide); D-lactate; L-lactate; Lactulose; Lactose; L-leucine; L-lysine; L-malate; Maltose; Maltohexaose; maltotriose; D-Mannose; D-Mannose 6-phosphate; mannotriose (beta-1,4); Melibiose.

Boundary reactions, extracellular, both ways: methanol; D-Methionine; L-methionine; L-methionyl-L-alanine; L-methionine-R-sulfoxide; L-Methionine Sulfoxide; magnesium; methylammonium; Mn2+; D-Mannitol; 3-(n-Morpholino)Propanesulfonic Acid; methanesulfonate; Sodium; Nicotinate; Nicotinamide; Nitrosochloramphenicol; Ammonium; nickel; NMN; Nitrite; Nitrate; Nitrazepam, Benzalin, Neozepam; O2; octadecanoate (n-C18:0); Ornithine; oxalate(2-); Lead; L-phenylalanine; Protoheme; hydrogenphosphate; (R)-Pantothenate; Diphosphate; Phenylpropanoate; L-proline; Putrescine; R406; R788 (Fostamatinib); Raffinose; D-ribose; Riboflavin; L-Rhamnose; Salicin; D-glucitol; D-serine; L-serine; Siroheme; sulfate; Spermidine; L-Sorbose; Stachyose; Succinate; Sucrose; sulfoacetate; Taurine; taurocholate; taurochenodeoxycholate; Taurodeoxycholic acid; Thiamin; L-threonine; Thymidine; trimethylamine; Trimethylamine N-oxide; Trehalose; L-tryptophan; thiosulfate(2-); tetradecanoate (n-C14:0); Tyramine; L-tyrosine; uracil; Urea; Uridine; L-valine; Xanthine; aldehydo-D-xylose; Xylooligosaccharide, xylotetraose; Zinc.

Subsystem: Exchange/demand reaction